# Linoleic acid metabolism - Janthinobacterium sp. LM6
KEGG pathway jal00591
Organism: Janthinobacterium sp. LM6 (Prokaryotes > Bacteria > Betaproteobacteria > Janthinobacterium)
Genes are placed on KEGG's reference pathway by orthology. The organism may not use every step.
Class: Metabolism > Lipid metabolism

Reactions
- Phosphatidylcholine => Linoleate. Phosphatidylcholine + H2O <=> 1-Acyl-sn-glycero-3-phosphocholine + Linoleate (R07064, EC 3.1.1.4). Catalysed by phospholipase A1/A2: BZG29_15785.
- Linoleate => (6Z,9Z,12Z)-Octadecatrienoic acid. Linoleate + 2 Reduced ferredoxin + Oxygen + 2 H+ <=> (6Z,9Z,12Z)-Octadecatrienoic acid + 2 Oxidized ferredoxin + 2 H2O (R07063, EC 1.14.19.46). Catalysed by sn-1 linoleoyl-lipid 6-desaturase: BZG29_24440.
